Pantoea.dispersa_25_model (LanCong07/maize): Purine and Pyrimidine Biosynthesis
Organism: Pantoea dispersa
4 reactions and 1 gene.
The model file names no subsystems; reactions are grouped by the subsystem or pathway that their identifiers have in BiGG, VMH, KEGG or MetaCyc, so a group may be only a fragment of its pathway.

1. Glutamine phosphoribosyldiphosphate amidotransferase (GLUPRT), EC 2.4.2.14
   L-Glutamine + H2O + 5-Phospho-alpha-D-ribose 1-diphosphate → L-Glutamate + Diphosphate + 5-Phospho-beta-D-ribosylamine  (cytosol)

2. Phosphoribosylglycinamide synthase (PRAGSr), EC 6.3.4.13
   ATP + Glycine + 5-Phospho-beta-D-ribosylamine ⇌ ADP + N1-(5-Phospho-D-ribosyl)glycinamide + H+ + Phosphate  (cytosol)

3. GAR transformylase-T (GART), EC 2.1.2.-
   ATP + Formate + N1-(5-Phospho-D-ribosyl)glycinamide → ADP + N2-Formyl-N1-(5-phospho-D-ribosyl)glycinamide + H+ + Phosphate  (cytosol)

4. Phosphoribosylformylglycinamidine synthase (PRFGS), EC 6.3.5.3
   ATP + N2-Formyl-N1-(5-phospho-D-ribosyl)glycinamide + L-Glutamine + H2O → ADP + 2-(Formamido)-N1-(5-phospho-D-ribosyl)acetamidine + L-Glutamate + 2 H+ + Phosphate  (cytosol)
   Genes: bin1_fa_9